D-Alanine metabolism in Leptospira borgpetersenii serovar Hardjo-bovis (strain JB197)
Subsystem of Path2Models BMID000000140308, a genome-scale metabolic model of Leptospira borgpetersenii serovar Hardjo-bovis (strain JB197). It holds 2 reactions and 3 genes.
The model assigns no subsystems; reactions are grouped by the KEGG pathway of their KEGG reaction, so a group may be only a fragment of its pathway. Arrows are two-way because the pipeline did not curate directions.

reaction | equation | compartment | EC | gene rule | PMID
D-alanine:D-alanine ligase (ADP-forming) | H(+) + D-alanyl-D-alanine + ADP + phosphate ⇌ 2 D-alanine zwitterion + ATP | intracellular | 6.3.2.4 | LBJ_1946 or LBJ_2005 | -
alanine racemase | D-alanine zwitterion ⇌ L-alanine zwitterion | intracellular | 5.1.1.1 | LBJ_4232 | -

Genes: LBJ_1946, LBJ_2005, LBJ_4232